Path2Models BMID000000142253: Porphyrin and chlorophyll metabolism
Organism: Listeria monocytogenes La111
44 reactions and 34 genes.
The model assigns no subsystems; reactions are grouped by the KEGG pathway of their KEGG reaction, so a group may be only a fragment of its pathway. Arrows are two-way because the pipeline did not curate directions.

reaction | equation | compartment | EC | gene rule | PMID
protoheme IX farnesyltransferase | H2O + heme b + Farnesyl diphosphate <=> diphosphate(3-) + ferroheme o | intracellular | 2.5.1.- | BN418_2474 | -
R07412 | ferroheme o <=> heme a | intracellular | - | BN418_2476 | -
R05222 | H(+) + GTP + adenosylcobinamide phosphate(1-) <=> diphosphate(3-) + adenosylcobinamide-GDP | intracellular | 2.7.7.62 | BN418_1347 | -
R05223 | H(+) + GMP(3-) + adenosylcobalamin <=> adenosylcobinamide-GDP + alpha-ribazole | intracellular | 2.7.8.26 | BN418_1348 | -
L-glutamate:tRNA(Glu) ligase (AMP-forming) | ATP + L-glutamate + tRNA(Glu) <=> diphosphate(3-) + AMP + L-glutamyl-tRNA(Glu) | intracellular | 6.1.1.17, 6.1.1.24 | BN418_0264 | -
L-glutamate-semialdehyde: NADP+ oxidoreductase(L-glutamyl-tRNA(Glu)-forming) | H(+) + NADPH + L-glutamyl-tRNA(Glu) <=> (S)-4-amino-5-oxopentanoic acid zwitterion + NADP(+) + tRNA(Glu) | intracellular | 1.2.1.70 | BN418_1820 | -
(S)-4-Amino-5-oxopentanoate 4,5-aminomutase | 5-aminolevulinate <=> (S)-4-amino-5-oxopentanoic acid zwitterion | intracellular | 5.4.3.8 | BN418_1816 or BN418_2018 | -
R05812 | H(+) + cobalt-precorrin-6A + NADPH <=> NADP(+) + cobalt-dihydro-precorrin 6 | intracellular | 1.3.1.54 | BN418_1411 | -
R07774 | CO(2) + S-adenosyl-L-homocysteine + cobalt-precorrin-7 <=> S-adenosyl-L-methionine + cobalt-dihydro-precorrin 6 | intracellular | 2.1.1.- | BN418_1403 | -
S-adenosyl-L-methionine:uroporphyrin-III C-methyltransferase | H(+) + 2 S-adenosyl-L-homocysteine + dihydrosirohydrochlorin <=> 2 S-adenosyl-L-methionine + uroporphyrinogen III(8-) | intracellular | 2.1.1.107 | BN418_1412 | -
S-adenosyl-L-methionine:cobalt-factor-II C20-methyltransferase | H(+) + S-adenosyl-L-homocysteine + cobalt-factor III <=> S-adenosyl-L-methionine + cobalt-sirohydrochlorin | intracellular | 2.1.1.151 | BN418_1414 | -
R05809 | S-adenosyl-L-homocysteine + cobalt-precorrin 4 <=> S-adenosyl-L-methionine + cobalt-precorrin 3 | intracellular | 2.1.1.131 | BN418_1408 | -
cobalt-precorrin-4 methyltransferase | H(+) + S-adenosyl-L-homocysteine + cobalt-precorrin 5 <=> S-adenosyl-L-methionine + cobalt-precorrin 4 | intracellular | 2.1.1.133 | BN418_1405 | -
S-adenosyl-L-methionine:precorrin-7 C15-methyltransferase (C-12-decarboxylating) | H(+) + S-adenosyl-L-homocysteine + cobalt-precorrin-8X <=> S-adenosyl-L-methionine + cobalt-precorrin-7 | intracellular | 2.1.1.196 | BN418_1404 | -
S-adenosyl-L-methionine:precorrin-4 C20-methyltransferase | H(+) + precorrin-3A(7-) + S-adenosyl-L-homocysteine <=> S-adenosyl-L-methionine + dihydrosirohydrochlorin | intracellular | 2.1.1.130 | BN418_1414 | -
S-adenosyl-L-methionine:precorrin-3B C17-methyltransferase | 2 H(+) + precorrin-4(8-) + S-adenosyl-L-homocysteine <=> precorrin-3B(7-) + S-adenosyl-L-methionine | intracellular | 2.1.1.131 | BN418_1408 | -
S-adenosyl-L-methionine:precorrin-4 C11 methyltransferase | H(+) + precorrin-5(8-) + S-adenosyl-L-homocysteine <=> precorrin-4(8-) + S-adenosyl-L-methionine | intracellular | 2.1.1.133 | BN418_1405 | -
S-adenosyl-L-methionine:cobalt-precorrin-5B (C1)-methyltransferase | 2 H(+) + S-adenosyl-L-homocysteine + cobalt-precorrin-6A <=> S-adenosyl-L-methionine + Cobalt-precorrin 5B | intracellular | 2.1.1.195 | BN418_1402 | -
cobalt-precorrin 5A acylhydrolase | H(+) + acetaldehyde + Cobalt-precorrin 5B <=> 2 H(+) + H2O + cobalt-precorrin 5 | intracellular | 3.7.1.12 | BN418_1406 or BN418_1407 | -
S-Adenosyl-L-methionine:uroporphyrin-III C-methyltransferase | H(+) + NADH(2-) + sirohydrochlorin <=> NAD(+) + dihydrosirohydrochlorin | intracellular | 1.3.1.76, 2.1.1.107 | BN418_1341 | -
sirohydrochlorin cobalt-lyase | H(+) + cobalt-sirohydrochlorin <=> Co(2+) + sirohydrochlorin | intracellular | 4.99.1.3 | BN418_1413 | -
S-Adenosyl-L-methionine:uroporphyrin-III C-methyltransferase | H(+) + 2 H(+) + siroheme <=> Fe(2+) + sirohydrochlorin | intracellular | 4.99.1.4 | BN418_1341 | -
protoheme ferro-lyase (protoporphyrin-forming) | 2 H(+) + heme b <=> Fe(2+) + Protoporphyrin | intracellular | 4.99.1.1 | BN418_2661 | -
protoporphyrinogen-IX:oxygen oxidoreductase | 3 hydrogen peroxide + Protoporphyrin <=> protoporphyrinogen(2-) + 3 dioxygen | intracellular | 1.3.3.4 | BN418_1069 | -
protoporphyrinogen IX:menaquinone oxidoreductase | Protoporphyrin + 3 Menaquinol <=> protoporphyrinogen(2-) + 3 Menaquinone | intracellular | 1.3.5.3 | BN418_1069 | -
Uroporphyrinogen-III carboxy-lyase | 4 H(+) + uroporphyrinogen III(8-) <=> 4 CO(2) + coproporphyrinogen III(4-) | intracellular | 4.1.1.37 | BN418_2662 | -
Uroporphyrinogen I carboxy-lyase | 4 H(+) + uroporphyrinogen I <=> 4 CO(2) + coproporphyrinogen I | intracellular | 4.1.1.37 | BN418_2662 | -
L-threonine-O-3-phosphate carboxy-lyase | H(+) + O-phosphonato-L-threonine(2-) <=> CO(2) + (R)-1-ammoniopropan-2-yl phosphate(1-) | intracellular | 4.1.1.81 | BN418_1372 | -
adenosylcobyric acid:(R)-1-aminopropan-2-yl phosphate ligase | H(+) + ADP + adenosylcobinamide phosphate(1-) + phosphate <=> (R)-1-ammoniopropan-2-yl phosphate(1-) + ATP + adenosylcobyrate | intracellular | 6.3.1.10 | BN418_1399 | -
R05225 | 4 H(+) + 4 ADP + adenosylcobyrate + 4 L-glutamate + 4 phosphate <=> adenosylcob(III)yrinate a,c-diamide + 4 H2O + 4 ATP + 4 L-glutamine zwitterion | intracellular | 6.3.5.10 | BN418_1420 or BN418_1421 | -
R05224 | 2 H2O + 2 ATP + 2 L-glutamine zwitterion + hydrogenobyrinate <=> 2 H(+) + 2 ADP + 2 L-glutamate + 2 phosphate + hydrogenobyrinate a,c-diamide | intracellular | 6.3.5.9 | BN418_1397 | -
cobyrinate:L-glutamine amido-ligase (ADP-forming) | 2 H(+) + 2 ADP + 2 L-glutamate + 2 phosphate + cob(II)yrinic acid a,c diamide(4-) <=> cob(II)yrinate(6-) + 2 H2O + 2 ATP + 2 L-glutamine zwitterion | intracellular | 6.3.5.11 | BN418_1397 | -
R05814 | cob(II)yrinate(6-) <=> cobalt-precorrin-8X | intracellular | 5.4.1.2 | BN418_1401 | -
adenosylcobyric acid:(R)-1-aminopropan-2-ol ligase (ADP-forming) | H(+) + adenosylcobinamide + ADP + phosphate <=> (2R)-2-hydroxypropylammonium + ATP + adenosylcobyrate | intracellular | 6.3.1.10 | BN418_1399 | -
adenosylcobinamide amidohydrolase | H2O + adenosylcobinamide <=> (2R)-2-hydroxypropylammonium + adenosylcobyrate | intracellular | 3.5.1.90 | BN418_1399 | -
Hydroxymethylbilane hydro-lyase(cyclizing) | H2O + uroporphyrinogen III(8-) <=> preuroporphyrinogen(8-) | intracellular | 4.2.1.75 | BN418_1412 or BN418_1818 | -
porphobilinogen:(4-[2-carboxyethyl]-3-[carboxymethyl]pyrrol-2-yl)methyltransferase (hydrolysing) | H2O + 4 porphobilinogen(1-) <=> 4 NH4(+) + preuroporphyrinogen(8-) | intracellular | 2.5.1.61, 4.2.1.24, 4.3.1.8 | BN418_1819 | -
precorrin-6Y:NADP+ oxidoreductase | H(+) + H(+) + precorrin-6A + NADPH <=> NADP(+) + precorrin-6B | intracellular | 1.3.1.54 | BN418_1411 | -
5-aminolevulinate hydro-lyase (adding 5-aminolevulinate and cyclizing; porphobilinogen-forming) | H(+) + 2 H2O + porphobilinogen(1-) <=> 2 5-aminolevulinate | intracellular | 4.2.1.24 | BN418_1817 | -
Precorrin 8X 11,12-methylmutase | H(+) + precorrin-8X(7-) <=> hydrogenobyrinate | intracellular | 5.4.1.2 | BN418_1401 | -
ATP:cob(I)alamin Co-beta-adenosyltransferase | H(+) + ATP + cob(I)alamin <=> triphosphate(4-) + adenosylcobalamin | intracellular | 2.5.1.17 | BN418_1385 | -
ATP:L-threonine O-phosphotransferase | H(+) + O-phosphonato-L-threonine(2-) + ADP <=> L-threonine zwitterion + ATP | intracellular | 2.7.1.177 | BN418_1373 | -
R05221 | H(+) + ADP + adenosylcobinamide phosphate(1-) <=> ATP + adenosylcobinamide | intracellular | 2.7.1.156 | BN418_1347 | -
R06558 | H(+) + GTP + adenosylcobinamide <=> H(+) + GDP(2-) + adenosylcobinamide phosphate(1-) | intracellular | 2.7.1.156 | BN418_1347 | -